A KEGG organism pathway
Organism: Chlamydia trachomatis L1/440/LN (Prokaryotes > Bacteria > Chlamydiota > Chlamydia)
Projected from a reference pathway through KEGG orthologs, so not all of it need apply to this organism.

[Reaction sequence 1 (genes listed for only part of it)]
Step 1: Tetrahydrofolate <=> 5,10-Methylenetetrahydrofolate. 5,10-Methylenetetrahydrofolate + Glycine + H2O <=> Tetrahydrofolate + L-Serine (R00945, EC 2.1.2.1). Catalysed by glycine hydroxymethyltransferase: L1440_00454.
Step 2: 5,10-Methylenetetrahydrofolate <=> 5,10-Methenyltetrahydrofolate. 5,10-Methylenetetrahydrofolate + NADP+ <=> 5,10-Methenyltetrahydrofolate + NADPH (R01220, EC 1.5.1.5). Catalysed by methylenetetrahydrofolate dehydrogenase (NADP+) / methenyltetrahydrofolate cyclohydrolase: L1440_00081.
Step 3: 5,10-Methenyltetrahydrofolate <=> 10-Formyltetrahydrofolate. 5,10-Methenyltetrahydrofolate + H2O <=> 10-Formyltetrahydrofolate + H+ (R01655, EC 3.5.4.9). Catalysed by methylenetetrahydrofolate dehydrogenase (NADP+) / methenyltetrahydrofolate cyclohydrolase: L1440_00081.
Step 4: 10-Formyltetrahydrofolate <=> Tetrahydrofolate. Reaction R00943. No gene is listed for this step.

[Further reactions]
* Dihydrofolate <=> Tetrahydrofolate. Tetrahydrofolate + NAD+ <=> Dihydrofolate + NADH + H+ (R00936, EC 1.5.1.3). Catalysed by dihydrofolate reductase: L1440_00646.
* Dihydrofolate <=> Tetrahydrofolate. Tetrahydrofolate + NADP+ <=> Dihydrofolate + NADPH + H+ (R00939, EC 1.5.1.3). Catalysed by dihydrofolate reductase: L1440_00646.
* Folinic acid => 5,10-Methenyltetrahydrofolate. ATP + Folinic acid + H+ <=> ADP + Orthophosphate + 5,10-Methenyltetrahydrofolate (R02301, EC 6.3.3.2). Catalysed by 5-formyltetrahydrofolate cyclo-ligase: L1440_00685.
* 10-Formyltetrahydrofolate => Tetrahydrofolate. L-Methionyl-tRNA + 10-Formyltetrahydrofolate <=> Tetrahydrofolate + N-Formylmethionyl-tRNA (R03940, EC 2.1.2.9). Catalysed by methionyl-tRNA formyltransferase: L1440_00560.
* Folate => Tetrahydrofolate. Tetrahydrofolate + 2 NAD+ <=> Folate + 2 NADH + 2 H+ (R00937, EC 1.5.1.3). Catalysed by dihydrofolate reductase: L1440_00646.
* Folate => Tetrahydrofolate. Tetrahydrofolate + 2 NADP+ <=> Folate + 2 NADPH + 2 H+ (R00940, EC 1.5.1.3). Catalysed by dihydrofolate reductase: L1440_00646.
* Folate <=> Dihydrofolate. Dihydrofolate + NAD+ <=> Folate + NADH + H+ (R02235, EC 1.5.1.3). Catalysed by dihydrofolate reductase: L1440_00646.
* Folate <=> Dihydrofolate. Dihydrofolate + NADP+ <=> Folate + NADPH + H+ (R02236, EC 1.5.1.3). Catalysed by dihydrofolate reductase: L1440_00646.

This pathway is One carbon pool by folate - Chlamydia trachomatis L1/440/LN.
KEGG pathway ctll00670
Class: Metabolism > Metabolism of cofactors and vitamins
